AGORA2 Helicobacter pylori Hp H 11: Arginine and proline metabolism
Organism: Helicobacter pylori Hp H 11
24 reactions and 32 genes.
Reactions are grouped by the subsystem they have in other AGORA2 strains.

1. 1-Pyrroline-4-hydroxy-2-carboxylate aminohydrolase (decyclizing), EC 3.5.4.22
   1-Pyrroline-4-hydroxy-2-carboxylate + H2O + H+ <-> 2,5-Dioxopentanoate + Ammonium  (cytoplasm)
   Genes: AYS41_RS00520

2. 5-deoxyadenosine nuclosidase
   5-Deoxyadenosine + H2O -> 5-deoxyribose + Adenine  (cytoplasm)

3. N-acetylornithine carbamoyltransferase, EC 2.1.3.9
   N(2)-acetyl-L-ornithine + Carbamoyl phosphate -> N-Acetyl-L-citrulline + phosphate  (cytoplasm)
   Genes: AYS41_RS06215 or WP_001239820.1

4. Adenosylmethionine Decarboxylase, EC 4.1.1.50
   S-Adenosyl-L-methionine + H+ -> S-Adenosylmethioninamine + CO2  (cytoplasm)

5. amidase, EC 3.5.1.4
   4-Guanidinobutanamide + H2O -> 4-Guanidinobutanoate + Ammonium  (cytoplasm)
   Genes: AYS41_RS02570

6. L-Arginine:glycine amidinotransferase
   4-Aminobutanoate + L-arginine <-> 4-Guanidinobutanoate + Ornithine  (cytoplasm)
   Genes: WP_001155064.1 or AYS41_RS00470

7. ornithine transaminase, EC 2.6.1.13
   2-Oxoglutarate + Ornithine -> L-Glutamate 5-semialdehyde + L-glutamate  (cytoplasm)

8. amidase, EC 3.5.1.4
   H2O + 2-Phenylacetamide -> Ammonium + phenylacetate  (cytoplasm)
   Genes: AYS41_RS02570

9. amidase, EC 3.5.1.4
   Acetamide + H2O -> Acetate + Ammonium  (cytoplasm)
   Genes: AYS41_RS02570

10. amidase, EC 3.5.1.4
   Acrylamide + H2O -> acrylate + Ammonium  (cytoplasm)
   Genes: AYS41_RS02570

11. arginine decarboxylase, EC 4.1.1.19
   L-arginine + H+ -> agmatinium(2+) + CO2  (cytoplasm)
   Genes: AYS41_RS03190 or WP_001158551.1

12. Agmantine deiminase, EC 3.5.3.12
   agmatinium(2+) + H2O -> N-Carbamoylputrescine + Ammonium  (cytoplasm)
   Genes: WP_000827161.1 or AYS41_RS01260

13. Creatinine iminohydrolase
   creatinine + H2O + H+ <-> N-Methylhydantoin + Ammonium  (cytoplasm)
   Genes: AYS41_RS04835 or WP_001891535.1 or AYS41_RS04825

14. L-Erythro-4-Hydroxyglutamate:2-Oxoglutarate Aminotransferase, EC 2.6.1.1
   2-Oxoglutarate + erythro-4-hydroxy-L-glutamate(1-) -> 4-hydroxy-2-oxoglutarate(2-) + L-glutamate  (cytoplasm)
   Genes: AYS41_RS04190 or WP_000967328.1

15. 2-dehydro-3-deoxy-phosphogluconate aldolase, EC 4.1.2.14
   4-hydroxy-2-oxoglutarate(2-) <-> glyoxylate + Pyruvate  (cytoplasm)
   Genes: (AYS41_RS02835 and AYS41_RS02835) or AYS41_RS02835

16. gamma-glutamyl-gamma aminobutyric acid dehydrogenase, EC 1.2.1.-
   gamma-glutamyl-gamma-butyraldehyde + H2O + NADP+ <-> gamma-glutamyl-gamma aminobutyric acid + 2 H+ + NADPH  (cytoplasm)
   Genes: WP_000860952.1 or AYS41_RS06830

17. Gamma-glutamyl-gamma aminobutyric acid dehydrogenase, NAD, EC 1.2.1.-
   gamma-glutamyl-gamma-butyraldehyde + H2O + NAD+ <-> gamma-glutamyl-gamma aminobutyric acid + 2 H+ + NADH  (cytoplasm)
   Genes: WP_000860952.1 or AYS41_RS06830

18. Glutathionylspermidine synthetase, EC 6.3.1.8
   ATP + Reduced glutathione + Spermidine -> ADP + Glutathionylspermidine + H+ + phosphate  (cytoplasm)
   Genes: WP_001197156.1

19. methylthioadenosine nucleosidase, EC 3.2.2.16
   5-Methylthioadenosine + H2O -> 5-Methylthio-D-ribose + Adenine  (cytoplasm)

20. L-ProlineNADP+ 5-oxidoreductase, EC 1.5.1.2
   NADP+ + L-proline <-> 1-Pyrroline-5-carboxylate + 2 H+ + NADPH  (cytoplasm)
   Genes: WP_000404546.1 or AYS41_RS06670

21. L-ProlineNAD+ 5-Oxidoreductase, EC 1.5.1.2, 1.5.99.8
   NAD+ + L-proline -> 1-Pyrroline-5-carboxylate + 2 H+ + NADH  (cytoplasm)
   Genes: WP_000404546.1 or AYS41_RS06670

22. Proline Dehydrogenase, EC 1.5.-.-, 1.5.99.8
   FAD + L-proline -> 1-Pyrroline-5-carboxylate + FADH2 + H+  (cytoplasm)
   Genes: AYS41_RS01380

23. Proline dehydrogenase (trans-4-Hydroxy-L-proline), EC 1.5.99.8
   trans-4-hydroxy-L-proline + FAD <-> L-1-Pyrroline-3-hydroxy-5-carboxylate + FADH2 + H+  (cytoplasm)
   Genes: AYS41_RS01380

24. urease, EC 3.5.1.5
   H2O + 2 H+ + Urea -> CO2 + 2 Ammonium  (cytoplasm)
   Genes: (AYS41_RS01460 and AYS41_RS01465 and AYS41_RS01465) or ((WP_000238762.1 or AYS41_RS01440) and AYS41_RS01435 and (WP_000357390.1 or AYS41_RS01445) and (AYS41_RS01450 or WP_000583069.1)) or AYS41_RS04600